Xenobiotics metabolism in Enterococcus faecium TC 6
Subsystem of AGORA2 Enterococcus faecium TC 6, a genome-scale metabolic model of Enterococcus faecium TC 6, version 2.01. It holds 35 reactions and 34 genes.

1. alcophosphamide:NAD+ oxidoreductase
   Aldophosphamide + H+ + NADH ⇌ Alcophosphamide + NAD+  (cytosol)
   Genes: WP_002299903.1 or EFZG_RS10195 or WP_002298358.1 or E6A31_RS13330 or EFZG_RS15740

2. 2-carboxybenzaldehyde dehydrogenase
   H2O + NAD+ + o-Formylbenzoic acid ⇌ 2 H+ + NADH + Phthalate  (cytosol)
   Genes: E6A31_RS02070 or EFZG_RS15135

3. 2-chloro-2,5-dihydro-5-oxofuran-2-acetate lyase
   H+ + 2,3,5-Trichloro-cis,cis-muconate ⇌ Hydrochloric Acid + 2,5-Dichloro-carboxymethylenebut-2-en-4-olide  (cytosol)
   Genes: WP_002318121.1 or WP_002319742.1

4. 3-Chloro-cis,cis-muconate cycloisomerisation
   3-Chloro-cis,cis-muconate + H+ ⇌ Hydrochloric Acid + 4-Carboxymethylenebut-2-en-4-olide  (cytosol)
   Genes: WP_002319742.1 or WP_002318121.1

5. 2,5-Dichloro-cis,cis-muconate synthase
   Hydrochloric Acid + trans-2-Chlorodienelactone ⇌ 2,5-Dichloro-cis,cis-muconate + H+  (cytosol)
   Genes: WP_002318121.1 or WP_002319742.1

6. Dichloromethane chloride-lyase (chloride-hydrolysing)
   Dichloromethane + H2O ⇌ 2 Hydrochloric Acid + formaldehyde  (cytosol)
   Genes: EFZG_RS19250 or E6A31_RS11670

7. formaldehyde:NAD+ oxidoreductase (mycothiol-formylating)
   formaldehyde + Mycothiol + NAD+ ⇌ H+ + NADH + S-Formylmycothiol  (cytosol)
   Genes: EFZG_RS15135 or E6A31_RS02070

8. cis-3-Chloro-2-propene-1-ol:NAD+ oxidoreductase
   cis-3-Chloro-2-propene-1-ol + NAD+ ⇌ cis-3-Chloroallyl aldehyde + H+ + NADH  (cytosol)
   Genes: EFZG_RS15740 or E6A31_RS13330 or WP_002298358.1 or WP_002299903.1 or EFZG_RS10195

9. Cyromazine hydrolase
   Cyclopropylmelamine + H2O + H+ ⇌ N-Cyclopropylammeline + Ammonium  (cytosol)
   Genes: EFZG_RS13065

10. N-Cyclopropylammeline Hydrolase
   N-Cyclopropylammeline + H2O + H+ ⇌ N-Cyclopropylammelide + Ammonium  (cytosol)
   Genes: EFZG_RS13065

11. N-Cyclopropylammelide Hydrolase
   N-Cyclopropylammelide + H2O + H+ ⇌ Cyanuric acid + Cyclopropylamine  (cytosol)
   Genes: EFZG_RS13065

12. Cephalosporin-C acetylhdrolase
   Cephalosporin C + H2O ⇌ Acetate + Deacetylcephalosporin C + H+  (cytosol)
   Genes: E6A31_RS05100

13. 2,3-Dihydroxybenzoate carboxy-lyase
   2,3-Dihydroxybenzoate ⇌ Catechol + CO2  (cytosol)
   Genes: budA

14. 5,6-dihydro-5-fluorouracil amidohydrolase
   5,6-Dihydro-5-fluorouracil + H2O ⇌ alpha-Fluoro-beta-ureidopropionic acid + H+  (cytosol)
   Genes: EFZG_RS18255

15. 5-deoxy-5-fluorocytidine aminohydrolase
   5-Deoxy-5-fluorocytidine + H2O + H+ ⇌ 5-Deoxy-5-fluorouridine + Ammonium  (cytosol)
   Genes: EFZG_RS06975

16. 5-fluoromuconolactone lyase (decyclizing)
   2-Fluoro-cis,cis-muconate + H+ ⇌ 5-Fluoromuconolactone  (cytosol)
   Genes: WP_002319742.1 or WP_002318121.1

17. 5-fluorouridine monophosphate:diphosphate phospho-alpha-D-ribosyl-transferase
   5-Fluorouracil + H+ + 5-Phospho-alpha-D-ribose 1-diphosphate ⇌ 5-Fluorouridine monophosphate + Diphosphate  (cytosol)
   Genes: purF or EFZG_RS12895

18. SN38 glucuronide glucuronosohydrolase
   H2O + SN38 glucuronide ⇌ D-glucuronate + SN-38  (cytosol)
   Genes: EFZG_RS07355

19. Trichloroethanol:NAD+ Oxidoreductase, EC 1.1.1.1
   Chloral Hydrate + H+ + NADH → Trichloroethanol + H2O + NAD+  (cytosol)
   Genes: EFZG_RS15740 or WP_002298358.1 or E6A31_RS13330 or WP_002299903.1 or EFZG_RS10195
   KEGG R07105

20. 4-Hydroxymethylsalicylaldehyde: NAD+ Oxidoreductase
   2-Hydroxy-4-hydroxymethyl-benzaldehyde + H2O + NAD+ ⇌ 4-Hydroxymethylsalicylate + 2 H+ + NADH  (cytosol)
   Genes: EFZG_RS15135 or E6A31_RS02070

21. 1-Hydroxy-2-naphthaldehyde: NAD+ Oxidoreductase
   1-Hydroxy-2-naphthaldehyde + H2O + NAD+ ⇌ 1-Hydroxy-2-naphthoate + 2 H+ + NADH  (cytosol)
   Genes: E6A31_RS02070 or EFZG_RS15135

22. 4-hydroxy-5-phenyltetrahydro-1,3-oxazin-2-one:NAD+ oxidoreductase
   4-Hydroxy-5-phenyltetrahydro-1,3-oxazin-2-one + NAD+ ⇌ 5-Phenyl-1,3-oxazinane-2,4-dione + H+ + NADH  (cytosol)
   Genes: EFZG_RS10195 or WP_002299903.1 or WP_002298358.1 or E6A31_RS13330 or EFZG_RS15740

23. ATP:5-methyldeoxycytidine-5-phosphate phosphotransferase
   ATP + Deoxy-5-methylcytidylate ⇌ 5-Methyldeoxycytidine diphosphate + ADP  (cytosol)
   Genes: pyrH

24. 3-Methylsalicylaldehyde: NAD+ Oxidoreductase
   H2O + 2-Hydroxy-3-methylbenzaldehyde + NAD+ ⇌ 3-Methylsalicylate + 2 H+ + NADH  (cytosol)
   Genes: E6A31_RS02070 or EFZG_RS15135

25. 1-Naphthaldehyde: NAD+ Oxidoreductase
   1-Naphthaldehyde + H2O + NAD+ ⇌ alpha-Naphthoic acid + 2 H+ + NADH  (cytosol)
   Genes: EFZG_RS15135 or E6A31_RS02070

26. 2-Naphthaldehyde: NAD+ Oxidoreductase
   2-Naphthaldehyde + H2O + NAD+ ⇌ beta-Naphthoic acid + 2 H+ + NADH  (cytosol)
   Genes: E6A31_RS02070 or EFZG_RS15135

27. Penicillin hydrolase
   H2O + Penicillin ⇌ H+ + Penicilloic acid  (cytosol)
   Genes: EFZG_RS18255

28. Penicillin G Hydrolase
   H2O + Penicillin G → Benzylpenicilloic acid + H+  (cytosol)
   Genes: EFZG_RS18255

29. Paraoxon Hydrolase
   H2O + Paraoxon ⇌ 4-nitrophenolate + Diethylphosphoric acid + H+  (cytosol)
   Genes: EFZG_RS15220 or WP_002317791.1

30. Parathion Hydrolase
   H2O + Parathion ⇌ 4-nitrophenolate + Diethylthiophosphoric acid + H+  (cytosol)
   Genes: EFZG_RS15220 or WP_002317791.1

31. 2-phenyl-1,3-propanediol monocarbamate:NAD+ oxidoreductase
   2-Phenyl-1,3-propanediol monocarbamate + NAD+ ⇌ 3-Carbamoyl-2-phenylpropionaldehyde + H+ + NADH  (cytosol)
   Genes: EFZG_RS15740 or E6A31_RS13330 or WP_002298358.1 or WP_002299903.1 or EFZG_RS10195

32. ATP:streptomycin 6-phosphotransferase
   ATP + Streptomycin ⇌ ADP + Streptomycin 6-phosphate  (cytosol)
   Genes: EFZG_RS08280 or EFZG_RS10305 or E6A31_RS01965 or WP_002317563.1 or EFZG_RS17565

33. trans-3-Chloro-2-propene-1-ol:NAD+ oxidoreductase
   NAD+ + trans-3-Chloro-2-propene-1-ol ⇌ H+ + NADH + trans-3-Chloroallyl aldehyde  (cytosol)
   Genes: EFZG_RS15740 or E6A31_RS13330 or WP_002298358.1 or EFZG_RS10195 or WP_002299903.1

34. 6-thioinosine 5-monophosphate:NAD+ oxidoreductase
   6-Thioinosine 5-monophosphate + H2O + NAD+ ⇌ 6-Thioxanthine 5-monophosphate + H+ + NADH  (cytosol)
   Genes: guaB

35. ATP:viomycin O-phosphotransferase
   ATP + Viomycin ⇌ ADP + H+ + O-Phosphoviomycin  (cytosol)
   Genes: EFZG_RS16395 or WP_002294549.1 or WP_002298709.1 or WP_002317640.1 or WP_002317742.1 or WP_002327688.1